One subsystem of AGORA2 Acinetobacter baumannii OIFC074, a genome-scale metabolic model of Acinetobacter baumannii OIFC074, version 2.01: 13 reactions and 8 genes.

- ATP + Cobinamide + proton ⇌ Adenosyl cobinamide + triphosphate(5-) in the cytosol. Cobinamide adenyltransferase (EC 2.5.1.17), no gene assigned.
- Adenosyl cobinamide + ATP → Adenosyl cobinamide phosphate + ADP + proton in the cytosol. Adenosyl cobinamide kinase (EC 2.7.1.156), encoded by ACIN5074_RS11135.
- Adenosyl cobinamide phosphate + GTP + proton → Adenosine-GDP-cobinamide + Diphosphate in the cytosol. Adenosyl cobinamide phosphate guanyltransferase (EC 2.7.1.156), encoded by 903901.3.1288_35.peg.
- Adenosine-GDP-cobinamide + N1-(alpha-D-ribosyl)-5,6-dimethylbenzimidazole → Adenosylcobalamin + GMP + proton in the cytosol. Adenosylcobalamin 5-phosphate synthase (EC 3.1.3.73), encoded by 903901.3.1284_38.peg.
- Adenosyl cobinamide + GTP → Adenosyl cobinamide phosphate + GDP + proton in the cytosol. Adenosyl cobinamide kinase (GTP) (EC 2.7.1.156), encoded by ACIN5074_RS11135.
- 2 S-Adenosyl-L-methionine + Coproporphyrinogen III → 2 Carbon dioxide + 2 5-Deoxyadenosine + 2 L-methionine + Protoporphyrinogen IX in the cytosol. Oxygen Independent coproporphyrinogen-III oxidase (EC 1.3.99.22), no gene assigned.
- 3 Fumarate + Protoporphyrinogen IX → Protoporphyrin + 3 Succinate in the cytosol. protoporphyrinogen oxidase (anaerobic) (EC 1.3.3.4), no gene assigned.
- ATP + Cob(I)yrinate a,c diamide + proton → Adenosyl cobyrinate diamide + triphosphate(5-) in the cytosol. cob(I)yrinic acid a,c-diamide adenosyltransferase (EC 2.5.1.17), encoded by 903901.3.3279_31.peg.
- N1-(5-Phospho-alpha-D-ribosyl)-5,6-dimethylbenzimidazole + Water → hydrogenphosphate + N1-(alpha-D-ribosyl)-5,6-dimethylbenzimidazole in the cytosol. alpha-ribazole 5-phosphate phosphatase (EC 3.1.3.-), encoded by ACIN5074_RS11125.
- S-Adenosyl-L-methionine + Uroporphyrinogen III ⇌ S-Adenosyl-L-homocysteine + proton + Precorrin 1 in the cytosol. S adenosyl L methionine uroporphyrinogen III C methyltransferase, encoded by ACIN5074_RS20615.
- S-Adenosyl-L-methionine + Precorrin 1 ⇌ S-Adenosyl-L-homocysteine + dihydrosirohydrochlorin in the cytosol. S adenosyl L methionine precorrin 1 C methyltransferase, encoded by ACIN5074_RS20615.
- dihydrosirohydrochlorin + Nicotinamide adenine dinucleotide → proton + Nicotinamide adenine dinucleotide - reduced + sirohydrochlorin in the cytosol. sirohydrochlorin dehydrogenase (NAD) (EC 1.3.1.76, 2.1.1.107), encoded by 903901.3.3216_1_2.peg or 903901.3.3216_1_2.peg or 903901.3.3249_1_2.peg or 903901.3.3249_1_2.peg.
- Fe2+ + sirohydrochlorin → 3 proton + Siroheme in the cytosol. sirohydrochlorin ferrochelatase (EC 2.1.1.107, 1.3.1.76, 4.99.1.4), encoded by ACIN5074_RS20615.

Subsystem: Vitamin B12 metabolism